Oxidative Phosphorylation in an organism or community that the file does not name
Subsystem of ModelinRefCondition_pppg9 (SystemsBioinformatics/cbmpy), a genome-scale metabolic model of an organism or community that the file does not name. It holds 16 reactions.
The model file names no subsystems; reactions are grouped by the subsystem or pathway that their identifiers have in BiGG, VMH, KEGG or MetaCyc, so a group may be only a fragment of its pathway.

1. ATP synthase (four protons for one ATP) (periplasm) (ATPS4rpp), EC 3.6.3.14
   3 ADP [cytosol] + 3 Phosphate [cytosol] + 14 H+ [periplasm] → 3 ATP [cytosol] + 11 H+ [cytosol] + 3 H2O [cytosol]

2. NAD(P)H dehydrogenase (plastoquinone-8 & 3 protons) (tilacoide) (NDH1_1u)
   4 H+ [cytosol] + NADPH [cytosol] + Plastoquinone [thylakoid lumen] → NADP+ [cytosol] + 3 H+ [thylakoid lumen] + Plastoquinol [thylakoid lumen]

3. NAD transhydrogenase (NADTRHD), EC 1.6.1.1, 1.6.1.2, 1.6.1.3
   NAD+ + NADPH → NADH + NADP+  (cytosol)

4. thioredoxin reductase (NADPH) (TRDR), EC 1.6.4.5, 1.8.1.9
   H+ + NADPH + Oxidized thioredoxin → NADP+ + Reduced thioredoxin  (cytosol)

5. NAD(P)H dehydrogenase (plastoquinone-8 & 3 protons) (tilacoide) (NDH1_2u)
   4 H+ [cytosol] + NADH [cytosol] + Plastoquinone [thylakoid lumen] → NAD+ [cytosol] + 3 H+ [thylakoid lumen] + Plastoquinol [thylakoid lumen]

6. Succinate dehyrdogenase (SUCD4)
   Ubiquinone-8 [cytosol] + FADH2 [extracellular space] ⇌ Ubiquinol-8 [cytosol] + FAD [cytosol]

7. ATP synthetase(u) (ATPSu)
   3 ADP [cytosol] + 3 Phosphate [cytosol] + 14 H+ [thylakoid lumen] → 3 ATP [cytosol] + 11 H+ [cytosol] + 3 H2O [cytosol]

8. NADH dehydrogenase 2 (plastoquinone-8) (tilacoide) (NDH2_syn)
   H+ [cytosol] + NADH [cytosol] + Plastoquinone [thylakoid lumen] → NAD+ [cytosol] + Plastoquinol [thylakoid lumen]

9. NADH dehydrogenase (ubiquinone-8 ) (NADH5)
   H+ + NADH + Ubiquinone-8 → NAD+ + Ubiquinol-8  (cytosol)

10. NAD(P)H dehydrogenase (plastoquinone-8 & 3 protons) (periplasm) (NDH1_1p)
   4 H+ [cytosol] + NADPH [cytosol] + Plastoquinone [periplasm] → NADP+ [cytosol] + 3 H+ [periplasm] + Plastoquinol [periplasm]

11. cytochrome b6/f complex periplasm (CBFC2pp)
   2 H+ [cytosol] + Plastoquinol [periplasm] + 2 Ferricytochrome c6 [periplasm] → 4 H+ [periplasm] + Plastoquinone [periplasm] + 2 Ferrocytochrome c6 [periplasm]

12. cytochrome c oxidase, synechocystis (2 protons) (CYO1bpp_syn)
   4 H+ [cytosol] + 2 Ferrocytochrome c6 [periplasm] + 0.5 O2 [periplasm] → 2 H+ [periplasm] + 2 Ferricytochrome c6 [periplasm] + H2O [periplasm]

13. NAD(P)H dehydrogenase (plastoquinone-8 & 3 protons) (periplasm) (NDH1_2p)
   4 H+ [cytosol] + NADH [cytosol] + Plastoquinone [periplasm] → NAD+ [cytosol] + 3 H+ [periplasm] + Plastoquinol [periplasm]

14. cytochrome oxidase bd (plastocianine-8_ 2 protons) (periplasm) (CYTBDpp)
   Plastoquinol + 0.5 O2 → Plastoquinone + H2O  (periplasm)

15. cytochrome b6/f complex periplasm (CBFCpp)
   2 H+ [cytosol] + 2 Plastocyanin(Cu2+) [periplasm] + Plastoquinol [periplasm] → 4 H+ [periplasm] + 2 Plastocyanin(Cu+) [periplasm] + Plastoquinone [periplasm]

16. cytochrome c oxidase, synechocystis (2 protons periplasm) (CYO1b2pp_syn)
   4 H+ [cytosol] + 2 Plastocyanin(Cu+) [periplasm] + 0.5 O2 [periplasm] → 2 H+ [periplasm] + 2 Plastocyanin(Cu2+) [periplasm] + H2O [periplasm]